Cyanoamino acid metabolism in an organism or community that the file does not name
Subsystem of BR_RA (itsamit/BovineGut), a genome-scale metabolic model of an organism or community that the file does not name. It holds 3 reactions and 3 genes.
The model file names no subsystems; reactions are grouped by the subsystem or pathway that their identifiers have in BiGG, VMH, KEGG or MetaCyc, so a group may be only a fragment of its pathway.

1. (Z)-phenylacetaldehyde-oxime hydro-lyase (rxn07454_c0br), EC 4.99.1.7
   (Z)-Phenylacetaldehyde oxime <=> Benzyl cyanide + H2O  (c0br)
   Genes: fig|6666666.1104739.peg.724

2. formamide hydro lyase cyanide forming (rxn01023_c0ra), EC 2.7.1.59, 4.2.1.66, 5.1.3.8
   Formamide <=> HCN + H2O  (c0ra)
   Genes: fig|6666666.1104744.peg.2349

3. (Z)-phenylacetaldehyde-oxime hydro-lyase (rxn07454_c0ra), EC 4.99.1.7
   (Z)-Phenylacetaldehyde oxime <=> Benzyl cyanide + H2O  (c0ra)
   Genes: fig|6666666.1104744.peg.257